Ubiquinone and other terpenoid-quinone biosynthesis in an organism or community that the file does not name
Subsystem of LR_RA (itsamit/BovineGut), a genome-scale metabolic model of an organism or community that the file does not name. It holds 19 reactions and 10 genes.
The model file names no subsystems; reactions are grouped by the subsystem or pathway that their identifiers have in BiGG, VMH, KEGG or MetaCyc, so a group may be only a fragment of its pathway.

- 2-Octaprenyl-6-methoxy-1,4-benzoquinone + S-Adenosyl-L-methionine → 2-Octaprenyl-3-methyl-6-methoxy-1,4-benzoquinone + S-Adenosyl-homocysteine + H+ in the c0ra. rxn03397_c0ra (EC 2.1.1.201), encoded by fig|6666666.1104744.peg.239.
- O2 + H+ + 2-Octaprenyl-3-methyl-6-methoxy-1,4-benzoquinone + NADPH → 2-Octaprenyl-3-methyl-5-hydroxy-6-methoxy-1,4-benzoquinone + H2O + NADP in the c0ra. 2 Octaprenyl 3 methyl 6 methoxy 1 4 benzoquinone NADPH2 oxygen oxidoreductase (EC 1.14.13.-), encoded by unknown gene.
- S-Adenosyl-L-methionine + 2-Octaprenyl-3-methyl-5-hydroxy-6-methoxy-1,4-benzoquinone → S-Adenosyl-homocysteine + H+ + Ubiquinone-8 in the c0ra. 3-demethylubiquinone-9 3-o-methyltransferase (EC 2.1.1.64), encoded by unknown gene.
- 2-Oxoglutarate + L-Tyrosine ⇌ p-hydroxyphenylpyruvate + L-Glutamate in the c0ra. L-Tyrosine:2-oxoglutarate aminotransferase (EC 2.6.1.1, 2.6.1.5, 2.6.1.57), encoded by fig|6666666.1104744.peg.994 or fig|6666666.1104744.peg.1895 or ((fig|6666666.1104744.peg.240) and unknown gene).
- Demethylphylloquinone + S-Adenosyl-L-methionine → Vitamin K1 + S-Adenosyl-homocysteine + H+ in the c0ra. rxn04674 (EC 2.1.1.163), encoded by fig|6666666.1104744.peg.239.
- Succinylbenzoate + ATP + CoA ⇌ Succinylbenzoyl-CoA + PPi + AMP + H+ in the c0ra. O-Succinylbenzoate:CoA ligase (AMP-forming) (EC 6.2.1.26), encoded by fig|6666666.1104744.peg.959.
- Chorismate ⇌ Isochorismate in the c0ra. Chorismate hydroxymutase (EC 5.4.4.2, 5.4.99.6), encoded by fig|6666666.1104744.peg.4019.
- H2O + Succinylbenzoate → SHCHC in the c0ra. 1R 6R 6 hydroxy 2 succinylcyclohexa 2 4 diene 1 carboxylate hydrolyase 2 succinylbenzoate forming (EC 4.2.1.113), encoded by unknown gene.
- Chorismate → 4-Hydroxybenzoate + Pyruvate in the c0ra. chorismate pyruvate-lyase (4-hydroxybenzoate-forming) (EC 4.1.3.40), encoded by unknown gene.
- 4-Hydroxybenzoate + Farnesylfarnesylgeraniol → 3-Octaprenyl-4-hydroxybenzoate + PPi + H+ in the c0ra. all trans octaprenyl diphosphate 4 hydroxybenzoate 3 octaprenyltransferase (EC 2.5.1.-, 2.5.1.39), encoded by unknown gene.
- 3-Octaprenyl-4-hydroxybenzoate + H+ → 2-Octaprenylphenol + CO2 in the c0ra. 3 octaprenyl 4 hydroxybenzoate carboxy lyase (EC 4.1.1.-), encoded by unknown gene.
- 2-Octaprenyl-6-hydroxyphenol + S-Adenosyl-L-methionine → H+ + S-Adenosyl-homocysteine + 2-Octaprenyl-6-methoxyphenol in the c0ra. S adenosyl L methionine 3 all trans octaprenylbenzene 1 2 diol 2 O methyltransferase (EC 2.1.1.222), encoded by unknown gene.
- 2-Oxoglutarate + L-Tyrosine ⇌ L-Glutamate + p-hydroxyphenylpyruvate in the c0lr. L-Tyrosine:2-oxoglutarate aminotransferase (EC 2.6.1.1, 2.6.1.5, 2.6.1.57), encoded by fig|6666666.1104740.peg.1290 or fig|6666666.1104740.peg.1809 or fig|6666666.1104740.peg.1317 or ((fig|6666666.1104740.peg.2019) and unknown gene).
- S-Adenosyl-L-methionine + 2-Octaprenyl-6-methoxy-1,4-benzoquinone → 2-Octaprenyl-3-methyl-6-methoxy-1,4-benzoquinone + S-Adenosyl-homocysteine + H+ in the c0lr. rxn03397_c0lr (EC 2.1.1.201), encoded by unknown gene.
- H+ + 2-Octaprenyl-3-methyl-6-methoxy-1,4-benzoquinone + O2 + NADPH → 2-Octaprenyl-3-methyl-5-hydroxy-6-methoxy-1,4-benzoquinone + H2O + NADP in the c0lr. 2 Octaprenyl 3 methyl 6 methoxy 1 4 benzoquinone NADPH2 oxygen oxidoreductase (EC 1.14.13.-), encoded by unknown gene.
- 2-Octaprenyl-3-methyl-5-hydroxy-6-methoxy-1,4-benzoquinone + S-Adenosyl-L-methionine → Ubiquinone-8 + S-Adenosyl-homocysteine + H+ in the c0lr. 3-demethylubiquinone-9 3-o-methyltransferase (EC 2.1.1.64), encoded by unknown gene.
- 2-Octaprenyl-6-hydroxyphenol + S-Adenosyl-L-methionine → H+ + S-Adenosyl-homocysteine + 2-Octaprenyl-6-methoxyphenol in the c0lr. S adenosyl L methionine 3 all trans octaprenylbenzene 1 2 diol 2 O methyltransferase (EC 2.1.1.222), encoded by unknown gene.
- 4-Hydroxybenzoate + Farnesylfarnesylgeraniol → 3-Octaprenyl-4-hydroxybenzoate + PPi + H+ in the c0lr. all trans octaprenyl diphosphate 4 hydroxybenzoate 3 octaprenyltransferase (EC 2.5.1.-, 2.5.1.39), encoded by unknown gene.
- 3-Octaprenyl-4-hydroxybenzoate + H+ → 2-Octaprenylphenol + CO2 in the c0lr. 3 octaprenyl 4 hydroxybenzoate carboxy lyase (EC 4.1.1.-), encoded by unknown gene.